Pathway: Homologous recombination - Sulfitobacter sp. OXR-159
KEGG pathway sulq03440
Organism: Sulfitobacter sp. OXR-159 (Prokaryotes > Bacteria > Alphaproteobacteria > Sulfitobacter)
Genes are placed on KEGG's reference pathway by orthology. The organism may not use every step.
Only part of this genome's gene assignments is listed here.
Class: Genetic Information Processing > Replication and repair

Genes:
- pnp (T8A63_02115): polyribonucleotide nucleotidyltransferase [K00962; EC 2.7.7.8]
- dnaN (T8A63_00010): DNA polymerase III subunit beta [K02338; EC 2.7.7.7]
- recA (T8A63_08295): recombination protein RecA [K03553]
- recG (T8A63_07840): ATP-dependent DNA helicase RecG [K03655; EC 5.6.2.4]
